One subsystem of Brevibacterium casei S18 (Tharos-ux/miscoto_tp), a genome-scale metabolic model of Brevibacterium casei S18: 29 reactions and 44 genes.

reaction | equation | compartment | EC | gene rule | PMID
alcohol dehydrogenase (ethanol) | NAD+ + ethanol <-> H+ + NADH + acetaldehyde | cytosol | 1.1.1.1 | g.25726.CDS.1330 or g.25726.CDS.228 or g.25726.CDS.1215 or g.25726.CDS.2633 or g.25726.CDS.2114 or g.25726.CDS.18 or g.25726.CDS.1215 or g.25726.CDS.228 or g.25726.CDS.1330 or g.25726.CDS.18 or g.25726.CDS.2114 or g.25726.CDS.2633 | -
aldehyde dehydrogenase (acetaldehyde, NAD) | H2O + NAD+ + acetaldehyde -> 2 H+ + NADH + acetate | cytosol | 1.2.1.3 | g.25726.CDS.1552 or g.25726.CDS.2519 or g.25726.CDS.1597 or g.25726.CDS.871 or g.25726.CDS.2930 or g.25726.CDS.1951 or g.25726.CDS.1512 | -
acetyl-CoA synthetase | ATP + CoA + acetate -> Acetyl-CoA + AMP + Diphosphate | cytosol | 6.2.1.1 | g.25726.CDS.2516 or g.25726.CDS.3025 | -
pyruvate dehydrogenase (dihydrolipoamide) reversible | CoA + S-Acetyldihydrolipoamide <-> dihydrolipoamide + Acetyl-CoA | cytosol | 2.3.1.12 | g.25726.CDS.1185 | -
pyruvate dehydrogenase (dihydrolipoamide dehydrogenase) | NAD+ + dihydrolipoamide -> H+ + NADH + lipoamide | cytosol | 1.8.1.4 | g.25726.CDS.869 or g.25726.CDS.343 | -
pyruvate dehydrogenase (lipoamide) | H+ + lipoamide + pyruvate -> CO2 + S-Acetyldihydrolipoamide | cytosol | 1.2.4.1 | - | -
aldehyde dehydrogenase D glyceraldehyde NAD | H2O + NAD+ + D-Glyceraldehyde -> 2 H+ + NADH + D-glycerate | cytosol | - | g.25726.CDS.1951 or g.25726.CDS.1512 or g.25726.CDS.1552 or g.25726.CDS.2519 or g.25726.CDS.871 or g.25726.CDS.1597 or g.25726.CDS.2930 | -
enolase | D-Glycerate 2-phosphate <-> H2O + Phosphoenolpyruvate | cytosol | 4.2.1.11 | 1229781.4.peg.34 | -
pyruvate kinase | H+ + ADP + Phosphoenolpyruvate -> ATP + pyruvate | cytosol | 3.4.2.1 | g.25726.CDS.1513 | -
L-lactate dehydrogenase | NAD+ + (S)-lactate <-> H+ + NADH + pyruvate | cytosol | 1.1.1.27 | g.25726.CDS.2766 or g.25726.CDS.2766 | -
fructose-1-phosphate kinase | ATP + D-Fructose 1-phosphate -> H+ + ADP + D-Fructose 1,6-bisphosphate | cytosol | 2.7.1.56 | 1229781.4.peg.3104 | -
fructose-bisphosphate aldolase | D-Fructose 1,6-bisphosphate <-> Dihydroxyacetone phosphate + Glyceraldehyde 3-phosphate | cytosol | 4.1.2.13 | 1229781.4.peg.2145 | -
triose-phosphate isomerase | Dihydroxyacetone phosphate <-> Glyceraldehyde 3-phosphate | cytosol | 5.3.1.1 | 1229781.4.peg.1425 or 1229781.4.peg.2679 | -
glyceraldehyde-3-phosphate dehydrogenase | phosphate + NAD+ + Glyceraldehyde 3-phosphate <-> H+ + NADH + 3-Phospho-D-glyceroyl phosphate | cytosol | 1.2.1.12 | 1229781.4.peg.1423 or 1229781.4.peg.3128 | -
Diphosphoglyceromutase | 3-Phospho-D-glyceroyl phosphate <-> H+ + 2,3-bisphosphonato-D-glycerate(5-) | cytosol | 5.4.2.1 | g.25726.CDS.654 or g.25726.CDS.35 | -
D-Glyceraldehyde-3-phosphate:NADP+ oxidoreductase(phosphorylating) | NADP+ + phosphate + Glyceraldehyde 3-phosphate <-> H+ + NADPH + 3-Phospho-D-glyceroyl phosphate | cytosol | 1.2.1.13, 1.2.1.59 | 1229781.4.peg.1308 | -
phosphoglycerate kinase | ATP + 3-Phospho-D-glycerate <-> ADP + 3-Phospho-D-glyceroyl phosphate | cytosol | 2.7.2.3 | 1229781.4.peg.1424 | -
fructose-bisphosphatase | H2O + D-Fructose 1,6-bisphosphate -> phosphate + D-Fructose 6-phosphate | cytosol | 3.1.3.11 | 1229781.4.peg.231 | -
beta-D-Glucose 6-phosphate ketol-isomerase | beta-D-glucose 6-phosphate <-> D-Fructose 6-phosphate | cytosol | 5.3.1.9 | g.25726.CDS.1366 | -
phosphofructokinase | ATP + D-Fructose 6-phosphate -> H+ + ADP + D-Fructose 1,6-bisphosphate | cytosol | 2.7.1.11 | 1229781.4.peg.2274 | -
glucose-6-phosphate isomerase | D-Glucose 6-phosphate <-> D-Fructose 6-phosphate | cytosol | 5.3.1.9 | 1229781.4.peg.1427 | -
Polyphosphate glucokinase (EC 2.7.1.63) | triphosphate(5-) + D-glucose -> H+ + Diphosphate + D-Glucose 6-phosphate | cytosol | - | 1229781.4.peg.602 | -
alpha-D-Glucose 6-phosphate ketol-isomerase | D-Glucose 6-phosphate <-> beta-D-glucose 6-phosphate | cytosol | 5.3.1.9 | g.25726.CDS.1366 | -
phosphoglucomutase | D-Glucose 1-phosphate <-> D-Glucose 6-phosphate | cytosol | 5.4.2.2 | g.25726.CDS.1577 | -
hexokinase (D-glucose:ATP) | ATP + D-glucose -> H+ + ADP + D-Glucose 6-phosphate | cytosol | 1.1.1.35 | 1229781.4.peg.2479 | -
ATPD-glucose 6-phosphotransferase | ATP + beta D-glucose -> H+ + ADP + beta-D-glucose 6-phosphate | cytosol | 2.7.1.1 | g.25726.CDS.2809 | -
Phosphoenolpyruvate carboxykinase (GTP) | GTP + Oxaloacetate -> CO2 + Phosphoenolpyruvate + GDP | cytosol | 4.1.1.32 | 1229781.4.peg.3160 | -
Phosphofructokinase | ATP + D-Tagatose 6-phosphate -> H+ + ADP + D-Tagatose 1,6-biphosphate | cytosol | 2.7.1.11 | (unknown gene and g.25726.CDS.3142) or g.25726.CDS.2992 | -
phosphoglycerate mutase | D-Glycerate 2-phosphate <-> 3-Phospho-D-glycerate | cytosol | 5.4.2.1 | 1229781.4.peg.2893 or 1229781.4.peg.3071 | -

Subsystem: Glycolysis/gluconeogenesis